Transport reactions in Homo sapiens (part 15 of 21)
Subsystem of blankName (saracardoso/Metabolic_Models), a genome-scale metabolic model of Homo sapiens. It holds 4034 reactions and 586 genes.

2871. Transport of W-Hydroxyl Leukotriene B4, Active Transport (MAR10381)
   20-OH-LTB4 [cytosol] + ATP [cytosol] + H2O [cytosol] -> ADP [cytosol] + H+ [cytosol] + Pi [cytosol] + 20-OH-LTB4 [extracellular]
   Evidence: PMID 7966417 Closed in the default model.

2872. Transport of L-Pipecolic Acid by Sodium Symport, Extracellular (MAR10384)
   Na+ [cytosol] + L-pipecolate [cytosol] <-> Na+ [extracellular] + L-pipecolate [extracellular]
   Evidence: PMID 7464982

2873. Transport of L-Pipecolic Acid by Sodium Symport, Intracellular (MAR10385)
   Na+ [cytosol] + L-pipecolate [cytosol] <-> L-pipecolate [peroxisome] + Na+ [peroxisome]
   Evidence: PMID 7464982

2874. Transport of Lathosterol, Energy Dependant (MAR10386)
   ATP [cytosol] + H2O [cytosol] + lathosterol [cytosol] -> ADP [cytosol] + H+ [cytosol] + Pi [cytosol] + lathosterol [extracellular] Closed in the default model.

2875. Transport of Lathosterol, Diffusion (MAR10387)
   lathosterol [cytosol] <-> lathosterol [extracellular]

2876. Transport of (R)-Mevalonate (MAR10388)
   (R)-mevalonate [cytosol] <-> (R)-mevalonate [extracellular]
   Evidence: PMID 3643925

2877. Transport of N- (Omega)-Hydroxyarginine, Diffusion (MAR10391)
   N-(omega)-hydroxyarginine [cytosol] -> N-(omega)-hydroxyarginine [extracellular] Closed in the default model.

2878. Transport of Phenylacetate by Diffusion (MAR10393)
   phenylacetate [cytosol] <-> phenylacetate [extracellular]

2879. Transport of Erythro-5-Hydroxy-L-Lysinium, Diffusion (MAR10394)
   L-hydroxylysine [cytosol] <-> L-hydroxylysine [extracellular]

2880. Transport of O-Phospho-L-Serine, Diffusion (MAR10396)
   3-phosphoserine [cytosol] <-> 3-phosphoserine [extracellular]

2881. Transport of L-Saccharopinate, Intracellular (MAR10397)
   saccharopine [cytosol] -> saccharopine [mitochondria] Closed in the default model.

2882. Transport of L-Saccharopinate, Extracellular (MAR10398)
   saccharopine [cytosol] -> saccharopine [extracellular] Closed in the default model.

2883. Transport of Sebacic Acid by Diffusion (MAR10399)
   Sebacicacid [cytosol] <-> Sebacicacid [extracellular]
   Evidence: PMID 20086080, 16829065, 19801636, 10446294

2884. Transport of Suberic Acid by Diffusion (MAR10400)
   Suberic Acid [cytosol] <-> Suberic Acid [extracellular]
   Evidence: PMID 20086080, 16829065, 19801636, 10446294

2885. Transport of Cis-5, 8-Tetradecadienoic Acid, Active Transport (MAR10401)
   ATP [cytosol] + H2O [cytosol] + Cia-5,8, Tetradecadienoic Acid [cytosol] -> ADP [cytosol] + H+ [cytosol] + Pi [cytosol] + Cia-5,8, Tetradecadienoic Acid [extracellular]
   Evidence: PMID 24653705, 9831619, 5555776, 23104810 Closed in the default model.

2886. Transport of Cis-5, 8-Tetradecadienoic Acid, Diffusion (MAR10402)
   Cia-5,8, Tetradecadienoic Acid [cytosol] -> Cia-5,8, Tetradecadienoic Acid [extracellular] Closed in the default model.

2887. Transport of L-Threonate by Active Transport (MAR10404)
   ATP [cytosol] + H2O [cytosol] + threonate [cytosol] -> ADP [cytosol] + H+ [cytosol] + Pi [cytosol] + threonate [extracellular]
   Evidence: PMID 10420182 Closed in the default model.

2888. Transport of Urocanate (MAR10408)
   urocanate [cytosol] <-> urocanate [extracellular]

2889. Transport of W-Hydroxyl Arachidonic Acid, Intracellular (MAR10411)
   10-HETE [endoplasmic reticulum] + ATP [endoplasmic reticulum] + H2O [endoplasmic reticulum] -> 10-HETE [cytosol] + ADP [endoplasmic reticulum] + H+ [endoplasmic reticulum] + Pi [endoplasmic reticulum]
   Evidence: PMID 24653705, 9831619, 5555776, 23104810 Closed in the default model.

2890. Transport of W-Hydroxyl Arachidonic Acid, Active Transport (MAR10409)
   10-HETE [cytosol] + ATP [cytosol] + H2O [cytosol] -> ADP [cytosol] + H+ [cytosol] + Pi [cytosol] + 10-HETE [extracellular]
   Evidence: PMID 24653705, 9831619, 5555776, 23104810 Closed in the default model.

2891. Resistance-Nodulation-Cell Division (Rnd) Tcdb:2.A.60.1.5 (MAR02396)
   glutathionyl-leukotriene C4 [cytosol] + HCO3- [cytosol] + 10-HETE [extracellular] -> 10-HETE [cytosol] + glutathionyl-leukotriene C4 [extracellular] + HCO3- [extracellular]
   Genes: SLCO1B1
   Evidence: PMID 11076396, 14579113 Closed in the default model.

2892. Transport of W-Hydroxyl Arachidonic Acid, Diffusion (MAR10410)
   10-HETE [cytosol] -> 10-HETE [extracellular] Closed in the default model.

2893. Resistance-Nodulation-Cell Division (Rnd) Tcdb:2.A.60.1.5 (MAR02398)
   HCO3- [cytosol] + S-glutathionyl-2-4-dinitrobenzene [cytosol] + 10-HETE [extracellular] -> 10-HETE [cytosol] + HCO3- [extracellular] + S-glutathionyl-2-4-dinitrobenzene [extracellular]
   Genes: SLCO1B1
   Evidence: PMID 11076396, 14579113 Closed in the default model.

2894. Resistance-Nodulation-Cell Division (Rnd) Tcdb:2.A.60.1.5 (MAR02400)
   HCO3- [cytosol] + S-glutathionyl-ethacrynic acid [cytosol] + 10-HETE [extracellular] -> 10-HETE [cytosol] + HCO3- [extracellular] + S-glutathionyl-ethacrynic acid [extracellular]
   Genes: SLCO1B1
   Evidence: PMID 11076396, 14579113 Closed in the default model.

2895. Resistance-Nodulation-Cell Division (Rnd) Tcdb:2.A.60.1.2 (MAR02402)
   GSH [cytosol] + HCO3- [cytosol] + 10-HETE [extracellular] -> 10-HETE [cytosol] + GSH [extracellular] + HCO3- [extracellular]
   Genes: SLCO2A1
   Evidence: PMID 11076394, 11076396, 14579113 Closed in the default model.

2896. Organic Anion Transporter 5 Utilized Transport (MAR02404)
   10-HETE [extracellular] -> 10-HETE [cytosol]
   Genes: SLC22A10
   Evidence: PMID 11023036, 12739169, 12856180, 12883891, 1554704, 18021224, 4553030, 793184, 8725559, 8781017 Closed in the default model.

2897. Transport of Acetyl Isoleucine, Intracellular (MAR10413)
   Acetyl Isoleucine (Chemspider Id: 9964364) [mitochondria] -> Acetyl Isoleucine (Chemspider Id: 9964364) [cytosol] Closed in the default model.

2898. Transport of Acetyl Isoleucine, Extracellular (MAR10414)
   Acetyl Isoleucine (Chemspider Id: 9964364) [cytosol] -> Acetyl Isoleucine (Chemspider Id: 9964364) [extracellular] Closed in the default model.

2899. Transport of Acetyl Leucine, Intracellular (MAR10417)
   N-Acetylleucine [mitochondria] -> N-Acetylleucine [cytosol] Closed in the default model.

2900. Transport of Acetyl Leucine, Extracellular (MAR10418)
   N-Acetylleucine [cytosol] -> N-Acetylleucine [extracellular] Closed in the default model.

2901. Transport of Acetyl Homoserine, Intracellular (MAR10420)
   Acetylhomoserine [mitochondria] -> Acetylhomoserine [cytosol] Closed in the default model.

2902. Transport of Acetyl Homoserine, Extracellular (MAR10421)
   Acetylhomoserine [cytosol] -> Acetylhomoserine [extracellular] Closed in the default model.

2903. Transport of Phenylacetylglycine, Extracellular (MAR10423)
   Phenylacetylglycine_phacgly [cytosol] -> Phenylacetylglycine_phacgly [extracellular] Closed in the default model.

2904. Transport of Estriol (MAR10425)
   ATP [cytosol] + estriol [cytosol] + H2O [cytosol] -> ADP [cytosol] + estriol [extracellular] + H+ [cytosol] + Pi [cytosol]
   Evidence: PMID 19489700 Closed in the default model.

2905. P-Cresol Uptake into the Liver (MAR10465)
   P-Cresol [extracellular] -> P-Cresol [cytosol]
   Evidence: PMID 21343587

2906. Transport of Trehalose, Reversible (MAR10481)
   trehalose [extracellular] -> trehalose [cytosol]
   Evidence: PMID 12065209 Closed in the default model.

2907. Transport of 16Alpha-Hydroxyestrone (MAR10482)
   16alpha-hydroxyestrone [cytosol] <-> 16alpha-hydroxyestrone [extracellular]
   Evidence: PMID 24870542

2908. Transport of Maltotetraose, Reversible (MAR10484)
   maltotetraose [extracellular] <-> maltotetraose [cytosol]
   Evidence: PMID 24870542

2909. Transport of 6,7-Dihydrobiopterin (MAR10488)
   dihydrobiopterin [cytosol] <-> dihydrobiopterin [extracellular]
   Evidence: PMID 24870542

2910. Transport of AlaArgCys, Extracellular (MAR10739)
   H+ [extracellular] + Alanyl-Arginyl-Cysteine [extracellular] -> H+ [cytosol] + Alanyl-Arginyl-Cysteine [cytosol]
   Genes: SLC15A1 or SLC15A2 Closed in the default model.

2911. Transport of AlaArgGly, Extracellular (MAR10740)
   H+ [extracellular] + Alanyl-Arginyl-Glycine [extracellular] -> H+ [cytosol] + Alanyl-Arginyl-Glycine [cytosol]
   Genes: SLC15A1 or SLC15A2 Closed in the default model.

2912. Transport of AlaAsnLeu, Extracellular (MAR10741)
   H+ [extracellular] + Alanyl-Asparaginyl-Leucine [extracellular] -> H+ [cytosol] + Alanyl-Asparaginyl-Leucine [cytosol]
   Genes: SLC15A1 or SLC15A2 Closed in the default model.

2913. Transport of AlaGlyLys, Extracellular (MAR10742)
   H+ [extracellular] + Alanyl-Glycyl-Lysine [extracellular] -> H+ [cytosol] + Alanyl-Glycyl-Lysine [cytosol]
   Genes: SLC15A1 or SLC15A2 Closed in the default model.

2914. Transport of AlaHisAla, Extracellular (MAR10743)
   H+ [extracellular] + Alanyl-Histidyl-Alanine [extracellular] -> H+ [cytosol] + Alanyl-Histidyl-Alanine [cytosol]
   Genes: SLC15A1 or SLC15A2 Closed in the default model.

2915. Transport of AlaLysThr, Extracellular (MAR10744)
   H+ [extracellular] + Alanyl-Lysine-Threonine [extracellular] -> H+ [cytosol] + Alanyl-Lysine-Threonine [cytosol]
   Genes: SLC15A1 or SLC15A2 Closed in the default model.

2916. Transport of ArgAlaAla, Extracellular (MAR10745)
   H+ [extracellular] + Arginyl-Alanyl-Alanine [extracellular] -> H+ [cytosol] + Arginyl-Alanyl-Alanine [cytosol]
   Genes: SLC15A1 or SLC15A2 Closed in the default model.

2917. Transport of ArgAlaPhe, Extracellular (MAR10746)
   H+ [extracellular] + Arginyl-Alanine-Phenylalanine [extracellular] -> H+ [cytosol] + Arginyl-Alanine-Phenylalanine [cytosol]
   Genes: SLC15A1 or SLC15A2 Closed in the default model.

2918. Transport of ArgAlaThr, Extracellular (MAR10747)
   H+ [extracellular] + Arginyl-Alanyl-Threonine [extracellular] -> H+ [cytosol] + Arginyl-Alanyl-Threonine [cytosol]
   Genes: SLC15A1 or SLC15A2 Closed in the default model.

2919. Transport of ArgArg, Extracellular (MAR10748)
   H+ [extracellular] + Arginyl-Arginine [extracellular] -> H+ [cytosol] + Arginyl-Arginine [cytosol]
   Genes: SLC15A1 or SLC15A2 Closed in the default model.

2920. Transport of ArgArgLys, Extracellular (MAR10749)
   H+ [extracellular] + Arginyl-Arginyl-Lysine [extracellular] -> H+ [cytosol] + Arginyl-Arginyl-Lysine [cytosol]
   Genes: SLC15A1 or SLC15A2 Closed in the default model.

2921. Transport of ArgArgMet, Extracellular (MAR10750)
   H+ [extracellular] + Arginyl-Arginyl-Metheonine [extracellular] -> H+ [cytosol] + Arginyl-Arginyl-Metheonine [cytosol]
   Genes: SLC15A1 or SLC15A2 Closed in the default model.

2922. Transport of ArgCysGly, Extracellular (MAR10751)
   H+ [extracellular] + Arginyl-Cystinyl-Glycine [extracellular] -> H+ [cytosol] + Arginyl-Cystinyl-Glycine [cytosol]
   Genes: SLC15A1 or SLC15A2 Closed in the default model.

2923. Transport of ArgCysSer, Extracellular (MAR10752)
   H+ [extracellular] + Arginyl-Cystinyl-Serine [extracellular] -> H+ [cytosol] + Arginyl-Cystinyl-Serine [cytosol]
   Genes: SLC15A1 or SLC15A2 Closed in the default model.

2924. Transport of ArgGluGlu, Extracellular (MAR10753)
   H+ [extracellular] + Arginyl-Glutamyl-Glutamate [extracellular] -> H+ [cytosol] + Arginyl-Glutamyl-Glutamate [cytosol]
   Genes: SLC15A1 or SLC15A2 Closed in the default model.

2925. Transport of ArgGluPro, Extracellular (MAR10754)
   H+ [extracellular] + Arginyl-Glutamyl-Proline [extracellular] -> H+ [cytosol] + Arginyl-Glutamyl-Proline [cytosol]
   Genes: SLC15A1 or SLC15A2 Closed in the default model.

2926. Transport of ArgGlyGly, Extracellular (MAR10755)
   H+ [extracellular] + Arginyl-Glycyl-Glycine [extracellular] -> H+ [cytosol] + Arginyl-Glycyl-Glycine [cytosol]
   Genes: SLC15A1 or SLC15A2 Closed in the default model.

2927. Transport of ArgHisThr, Extracellular (MAR10756)
   H+ [extracellular] + Arginyl-Histidyl-Threonine [extracellular] -> H+ [cytosol] + Arginyl-Histidyl-Threonine [cytosol]
   Genes: SLC15A1 or SLC15A2 Closed in the default model.

2928. Transport of ArgLeuPhe, Extracellular (MAR10757)
   H+ [extracellular] + Arginyl-Leucyl-Phenylalanine [extracellular] -> H+ [cytosol] + Arginyl-Leucyl-Phenylalanine [cytosol]
   Genes: SLC15A1 or SLC15A2 Closed in the default model.

2929. Transport of ArgLysAsp, Extracellular (MAR10758)
   H+ [extracellular] + Arginyl-Lysyl-Aspartate [extracellular] -> H+ [cytosol] + Arginyl-Lysyl-Aspartate [cytosol]
   Genes: SLC15A1 or SLC15A2 Closed in the default model.

2930. Transport of ArgPheArg, Extracellular (MAR10759)
   H+ [extracellular] + Arginyl-Phenylalanine-Arginine [extracellular] -> H+ [cytosol] + Arginyl-Phenylalanine-Arginine [cytosol]
   Genes: SLC15A1 or SLC15A2 Closed in the default model.

2931. Transport of ArgProMet, Extracellular (MAR10760)
   H+ [extracellular] + Arginyl-Prolyl-Methionine [extracellular] -> H+ [cytosol] + Arginyl-Prolyl-Methionine [cytosol]
   Genes: SLC15A1 or SLC15A2 Closed in the default model.

2932. Transport of ArgProThr, Extracellular (MAR10761)
   H+ [extracellular] + Arginyl-Prolyl-Threonine [extracellular] -> H+ [cytosol] + Arginyl-Prolyl-Threonine [cytosol]
   Genes: SLC15A1 or SLC15A2 Closed in the default model.

2933. Transport of ArgSerSer, Extracellular (MAR10762)
   H+ [extracellular] + Arginyl-Seryl-Serine [extracellular] -> H+ [cytosol] + Arginyl-Seryl-Serine [cytosol]
   Genes: SLC15A1 or SLC15A2 Closed in the default model.

2934. Transport of ArgtyrVal, Extracellular (MAR10763)
   H+ [extracellular] + Argtyrval [extracellular] -> H+ [cytosol] + Argtyrval [cytosol]
   Genes: SLC15A1 or SLC15A2 Closed in the default model.

2935. Transport of ArgValCys, Extracellular (MAR10764)
   H+ [extracellular] + Arginyl-Valyl-Cysteine [extracellular] -> H+ [cytosol] + Arginyl-Valyl-Cysteine [cytosol]
   Genes: SLC15A1 or SLC15A2 Closed in the default model.

2936. Transport of ArgValTrp, Extracellular (MAR10765)
   H+ [extracellular] + Arginyl-Valyl-Tryptophan [extracellular] -> H+ [cytosol] + Arginyl-Valyl-Tryptophan [cytosol]
   Genes: SLC15A1 or SLC15A2 Closed in the default model.

2937. Transport of AsnAsnArg, Extracellular (MAR10766)
   H+ [extracellular] + Asparaginyl-Asparaginyl-Arginine [extracellular] -> H+ [cytosol] + Asparaginyl-Asparaginyl-Arginine [cytosol]
   Genes: SLC15A1 or SLC15A2 Closed in the default model.

2938. Transport of AsnCysCys, Extracellular (MAR10767)
   H+ [extracellular] + Asparaginyl-Cysteinyl-Cysteine [extracellular] -> H+ [cytosol] + Asparaginyl-Cysteinyl-Cysteine [cytosol]
   Genes: SLC15A1 or SLC15A2 Closed in the default model.

2939. Transport of AsnMetPro, Extracellular (MAR10768)
   H+ [extracellular] + Asparaginyl-Methionyl-Proline [extracellular] -> H+ [cytosol] + Asparaginyl-Methionyl-Proline [cytosol]
   Genes: SLC15A1 or SLC15A2 Closed in the default model.

2940. Transport of AsnPheAsp, Extracellular (MAR10769)
   H+ [extracellular] + Asparaginyl-Phenylalanyl-Aspartate [extracellular] -> H+ [cytosol] + Asparaginyl-Phenylalanyl-Aspartate [cytosol]
   Genes: SLC15A1 or SLC15A2 Closed in the default model.

2941. Transport of AsnPheCys, Extracellular (MAR10770)
   H+ [extracellular] + Asparaginyl-Phenylalanyl-Cysteine [extracellular] -> H+ [cytosol] + Asparaginyl-Phenylalanyl-Cysteine [cytosol]
   Genes: SLC15A1 or SLC15A2 Closed in the default model.

2942. Transport of AsntyrGly, Extracellular (MAR10771)
   H+ [extracellular] + Asparaginyl-Tyrosyl-Glycine [extracellular] -> H+ [cytosol] + Asparaginyl-Tyrosyl-Glycine [cytosol]
   Genes: SLC15A1 or SLC15A2 Closed in the default model.

2943. Transport of AsntyrPhe, Extracellular (MAR10772)
   H+ [extracellular] + Asparaginyl-Tyrosyl-Phenylalanine [extracellular] -> H+ [cytosol] + Asparaginyl-Tyrosyl-Phenylalanine [cytosol]
   Genes: SLC15A1 or SLC15A2 Closed in the default model.

2944. Transport of AsntyrThr, Extracellular (MAR10773)
   H+ [extracellular] + Asparaginyl-Tyrosyl-Threonine [extracellular] -> H+ [cytosol] + Asparaginyl-Tyrosyl-Threonine [cytosol]
   Genes: SLC15A1 or SLC15A2 Closed in the default model.

2945. Transport of AspAlaArg, Extracellular (MAR10774)
   H+ [extracellular] + Asparaginyl-Alanyl-Arginine [extracellular] -> H+ [cytosol] + Asparaginyl-Alanyl-Arginine [cytosol]
   Genes: SLC15A1 or SLC15A2 Closed in the default model.

2946. Transport of AspAsnGlu, Extracellular (MAR10775)
   H+ [extracellular] + Aspartyl-Asparaginyl-Glutamate [extracellular] -> H+ [cytosol] + Aspartyl-Asparaginyl-Glutamate [cytosol]
   Genes: SLC15A1 or SLC15A2 Closed in the default model.

2947. Transport of AspGlu, Extracellular (MAR10776)
   H+ [extracellular] + Aspartyl-Glutamate [extracellular] -> H+ [cytosol] + Aspartyl-Glutamate [cytosol]
   Genes: SLC15A1 or SLC15A2 Closed in the default model.

2948. Transport of AspGluPro, Extracellular (MAR10777)
   H+ [extracellular] + Aspartyl-Glutamyl-Proline [extracellular] -> H+ [cytosol] + Aspartyl-Glutamyl-Proline [cytosol]
   Genes: SLC15A1 or SLC15A2 Closed in the default model.

2949. Transport of AspGluTrp, Extracellular (MAR10778)
   H+ [extracellular] + Aspartyl-Glutamyl-Tryptophan [extracellular] -> H+ [cytosol] + Aspartyl-Glutamyl-Tryptophan [cytosol]
   Genes: SLC15A1 or SLC15A2 Closed in the default model.

2950. Transport of AspHisCys, Extracellular (MAR10779)
   H+ [extracellular] + Aspartyl-Histidyl-Cysteine [extracellular] -> H+ [cytosol] + Aspartyl-Histidyl-Cysteine [cytosol]
   Genes: SLC15A1 or SLC15A2 Closed in the default model.

2951. Transport of AspHisPro, Extracellular (MAR10780)
   H+ [extracellular] + Aspartyl-Histidyl-Proline [extracellular] -> H+ [cytosol] + Aspartyl-Histidyl-Proline [cytosol]
   Genes: SLC15A1 or SLC15A2 Closed in the default model.

2952. Transport of AspLysGlu, Extracellular (MAR10781)
   H+ [extracellular] + Aspartyl-Lysyl-Glutamate [extracellular] -> H+ [cytosol] + Aspartyl-Lysyl-Glutamate [cytosol]
   Genes: SLC15A1 or SLC15A2 Closed in the default model.

2953. Transport of AspLysHis, Extracellular (MAR10782)
   H+ [extracellular] + Aspartyl-Lysyl-Histidine [extracellular] -> H+ [cytosol] + Aspartyl-Lysyl-Histidine [cytosol]
   Genes: SLC15A1 or SLC15A2 Closed in the default model.

2954. Transport of AspMetAsp, Extracellular (MAR10783)
   H+ [extracellular] + Aspartyl-Methionyl-Aspartate [extracellular] <-> H+ [cytosol] + Aspartyl-Methionyl-Aspartate [cytosol]
   Genes: SLC15A1 or SLC15A2

2955. Transport of AspProLys, Extracellular (MAR10784)
   H+ [extracellular] + Aspartyl-Prolyl-Lysine [extracellular] -> H+ [cytosol] + Aspartyl-Prolyl-Lysine [cytosol]
   Genes: SLC15A1 or SLC15A2 Closed in the default model.

2956. Transport of AspValAsn, Extracellular (MAR10785)
   H+ [extracellular] + Aspartyl-Valyl-Asparagine [extracellular] -> H+ [cytosol] + Aspartyl-Valyl-Asparagine [cytosol]
   Genes: SLC15A1 or SLC15A2 Closed in the default model.

2957. Transport of CysAsnMet, Extracellular (MAR10786)
   H+ [extracellular] + Cystyl-Asparaginyl-Methionine [extracellular] -> H+ [cytosol] + Cystyl-Asparaginyl-Methionine [cytosol]
   Genes: SLC15A1 or SLC15A2 Closed in the default model.

2958. Transport of CysAspPhe, Extracellular (MAR10787)
   H+ [extracellular] + Cystyl-Aspartyl-Phenylalanine [extracellular] -> H+ [cytosol] + Cystyl-Aspartyl-Phenylalanine [cytosol]
   Genes: SLC15A1 or SLC15A2 Closed in the default model.

2959. Transport of CysCys, Extracellular (MAR10788)
   H+ [extracellular] + Cystyl-Cysteine [extracellular] -> H+ [cytosol] + Cystyl-Cysteine [cytosol]
   Genes: SLC15A1 or SLC15A2 Closed in the default model.

2960. Transport of CysGlnMet, Extracellular (MAR10789)
   H+ [extracellular] + Cystyl-Glutaminyl-Methionine [extracellular] -> H+ [cytosol] + Cystyl-Glutaminyl-Methionine [cytosol]
   Genes: SLC15A1 or SLC15A2 Closed in the default model.

2961. Transport of CysGluHis, Extracellular (MAR10790)
   H+ [extracellular] + Cystyl-Glutamyl-Histidine [extracellular] -> H+ [cytosol] + Cystyl-Glutamyl-Histidine [cytosol]
   Genes: SLC15A1 or SLC15A2 Closed in the default model.

2962. Transport of CysGluTrp, Extracellular (MAR10791)
   H+ [extracellular] + Cystyl-Glutamyl-Tryptophan [extracellular] -> H+ [cytosol] + Cystyl-Glutamyl-Tryptophan [cytosol]
   Genes: SLC15A1 or SLC15A2 Closed in the default model.

2963. Transport of CysLeuThr, Extracellular (MAR10792)
   H+ [extracellular] + Cystyl-Leucyl-Threonine [extracellular] -> H+ [cytosol] + Cystyl-Leucyl-Threonine [cytosol]
   Genes: SLC15A1 or SLC15A2 Closed in the default model.

2964. Transport of CysSerMet, Extracellular (MAR10793)
   H+ [extracellular] + Cystyl-Seryl-Methionine [extracellular] -> H+ [cytosol] + Cystyl-Seryl-Methionine [cytosol]
   Genes: SLC15A1 or SLC15A2 Closed in the default model.

2965. Transport of CystyrAsn, Extracellular (MAR10794)
   H+ [extracellular] + Cystyl-Tyrosyl-Asparagine [extracellular] -> H+ [cytosol] + Cystyl-Tyrosyl-Asparagine [cytosol]
   Genes: SLC15A1 or SLC15A2 Closed in the default model.

2966. Transport of GlnAsnGln, Extracellular (MAR10795)
   H+ [extracellular] + Glutaminyl-Asparaginyl-Glutamine [extracellular] -> H+ [cytosol] + Glutaminyl-Asparaginyl-Glutamine [cytosol]
   Genes: SLC15A1 or SLC15A2 Closed in the default model.

2967. Transport of GlnHisHis, Extracellular (MAR10796)
   H+ [extracellular] + Glutaminyl-Histidyl-Histidine [extracellular] -> H+ [cytosol] + Glutaminyl-Histidyl-Histidine [cytosol]
   Genes: SLC15A1 or SLC15A2 Closed in the default model.

2968. Transport of GlnHisLys, Extracellular (MAR10797)
   H+ [extracellular] + Glutaminyl-Histidyl-Lysine [extracellular] -> H+ [cytosol] + Glutaminyl-Histidyl-Lysine [cytosol]
   Genes: SLC15A1 or SLC15A2 Closed in the default model.

2969. Transport of GlnLysLys, Extracellular (MAR10798)
   H+ [extracellular] + Glutaminyl-Lysyl-Lysine [extracellular] -> H+ [cytosol] + Glutaminyl-Lysyl-Lysine [cytosol]
   Genes: SLC15A1 or SLC15A2 Closed in the default model.

2970. Transport of GlnLysTrp, Extracellular (MAR10799)
   H+ [extracellular] + Glutaminyl-Lysyl-Tryptophan [extracellular] -> H+ [cytosol] + Glutaminyl-Lysyl-Tryptophan [cytosol]
   Genes: SLC15A1 or SLC15A2 Closed in the default model.

2971. Transport of GlnProGlu, Extracellular (MAR10800)
   H+ [extracellular] + Glutaminyl-Prolyl-Glutamate [extracellular] -> H+ [cytosol] + Glutaminyl-Prolyl-Glutamate [cytosol]
   Genes: SLC15A1 or SLC15A2 Closed in the default model.

2972. Transport of GlnTrpGlu, Extracellular (MAR10801)
   H+ [extracellular] + Glutaminyl-Tryptophanyl-Glutamate [extracellular] -> H+ [cytosol] + Glutaminyl-Tryptophanyl-Glutamate [cytosol]
   Genes: SLC15A1 or SLC15A2 Closed in the default model.

2973. Transport of GlntyrLeu, Extracellular (MAR10802)
   H+ [extracellular] + Glutaminyl-Tyrosyl-Leucine [extracellular] -> H+ [cytosol] + Glutaminyl-Tyrosyl-Leucine [cytosol]
   Genes: SLC15A1 or SLC15A2 Closed in the default model.

2974. Transport of GluArgLeu, Extracellular (MAR10803)
   H+ [extracellular] + Glutaminyl-Arginyl-Leucine [extracellular] -> H+ [cytosol] + Glutaminyl-Arginyl-Leucine [cytosol]
   Genes: SLC15A1 or SLC15A2 Closed in the default model.

2975. Transport of GluAsnLeu, Extracellular (MAR10804)
   H+ [extracellular] + Glutaminyl-Asparaginyl-Leucine [extracellular] -> H+ [cytosol] + Glutaminyl-Asparaginyl-Leucine [cytosol]
   Genes: SLC15A1 or SLC15A2 Closed in the default model.

2976. Transport of GluGlu, Extracellular (MAR10805)
   H+ [extracellular] + Glutamyl-Glutamate [extracellular] -> H+ [cytosol] + Glutamyl-Glutamate [cytosol]
   Genes: SLC15A1 or SLC15A2 Closed in the default model.

2977. Transport of GluIleLys, Extracellular (MAR10806)
   H+ [extracellular] + Glutamyl-Isoleucyl-Lysine [extracellular] -> H+ [cytosol] + Glutamyl-Isoleucyl-Lysine [cytosol]
   Genes: SLC15A1 or SLC15A2 Closed in the default model.

2978. Transport of GluLeu, Extracellular (MAR10807)
   H+ [extracellular] + Glutamyl-Leucine [extracellular] -> H+ [cytosol] + Glutamyl-Leucine [cytosol]
   Genes: SLC15A1 or SLC15A2 Closed in the default model.

2979. Transport of GluMet, Extracellular (MAR10808)
   H+ [extracellular] + Glutamyl-Methionine [extracellular] -> H+ [cytosol] + Glutamyl-Methionine [cytosol]
   Genes: SLC15A1 or SLC15A2 Closed in the default model.

2980. Transport of GluMetHis, Extracellular (MAR10809)
   H+ [extracellular] + Glutamyl-Methioninyl-Histidine [extracellular] -> H+ [cytosol] + Glutamyl-Methioninyl-Histidine [cytosol]
   Genes: SLC15A1 or SLC15A2 Closed in the default model.

2981. Transport of GluThr, Extracellular (MAR10810)
   H+ [extracellular] + Glutamyl-Threonine [extracellular] -> H+ [cytosol] + Glutamyl-Threonine [cytosol]
   Genes: SLC15A1 or SLC15A2 Closed in the default model.

2982. Transport of GluThrLys, Extracellular (MAR10811)
   H+ [extracellular] + Glutamyl-Threonyl-Lysine [extracellular] -> H+ [cytosol] + Glutamyl-Threonyl-Lysine [cytosol]
   Genes: SLC15A1 or SLC15A2 Closed in the default model.

2983. Transport of GluTrpAla, Extracellular (MAR10812)
   H+ [extracellular] + Glutamyl-Tryptophanyl-Alanine [extracellular] -> H+ [cytosol] + Glutamyl-Tryptophanyl-Alanine [cytosol]
   Genes: SLC15A1 or SLC15A2 Closed in the default model.

2984. Transport of GlyHisAsn, Extracellular (MAR10813)
   H+ [extracellular] + Glycyl-Histidyl-Asparagine [extracellular] -> H+ [cytosol] + Glycyl-Histidyl-Asparagine [cytosol]
   Genes: SLC15A1 or SLC15A2 Closed in the default model.

2985. Transport of GlyHisLys, Extracellular (MAR10814)
   H+ [extracellular] + Glycyl-Histidyl-Lysine [extracellular] -> H+ [cytosol] + Glycyl-Histidyl-Lysine [cytosol]
   Genes: SLC15A1 or SLC15A2 Closed in the default model.

2986. Transport of GlyLysCys, Extracellular (MAR10815)
   H+ [extracellular] + Glycyl-Lysyl-Cysteine [extracellular] -> H+ [cytosol] + Glycyl-Lysyl-Cysteine [cytosol]
   Genes: SLC15A1 or SLC15A2 Closed in the default model.

2987. Transport of GlyLysPhe, Extracellular (MAR10816)
   H+ [extracellular] + Glycyl-Lysyl-Phenylalanine [extracellular] -> H+ [cytosol] + Glycyl-Lysyl-Phenylalanine [cytosol]
   Genes: SLC15A1 or SLC15A2 Closed in the default model.

2988. Transport of GlytyrLys, Extracellular (MAR10817)
   H+ [extracellular] + Glycyl-Tyrosyl-Lysine [extracellular] -> H+ [cytosol] + Glycyl-Tyrosyl-Lysine [cytosol]
   Genes: SLC15A1 or SLC15A2 Closed in the default model.

2989. Transport of GlyValHis, Extracellular (MAR10818)
   H+ [extracellular] + Glycyl-Valyl-Histidine [extracellular] -> H+ [cytosol] + Glycyl-Valyl-Histidine [cytosol]
   Genes: SLC15A1 or SLC15A2 Closed in the default model.

2990. Transport of HisArgCys, Extracellular (MAR10819)
   H+ [extracellular] + Histidyl-Arginyl-Cysteine [extracellular] -> H+ [cytosol] + Histidyl-Arginyl-Cysteine [cytosol]
   Genes: SLC15A1 or SLC15A2 Closed in the default model.

2991. Transport of HisArgSer, Extracellular (MAR10820)
   H+ [extracellular] + Histidyl-Arginyl-Serine [extracellular] -> H+ [cytosol] + Histidyl-Arginyl-Serine [cytosol]
   Genes: SLC15A1 or SLC15A2 Closed in the default model.

2992. Transport of HisAsp, Extracellular (MAR10821)
   H+ [extracellular] + Histidyl-Aspartate [extracellular] -> H+ [cytosol] + Histidyl-Aspartate [cytosol]
   Genes: SLC15A1 or SLC15A2 Closed in the default model.

2993. Transport of HisCysCys, Extracellular (MAR10822)
   H+ [extracellular] + Histidyl-Cystyl-Cysteine [extracellular] -> H+ [cytosol] + Histidyl-Cystyl-Cysteine [cytosol]
   Genes: SLC15A1 or SLC15A2 Closed in the default model.

2994. Transport of HisGlnAla, Extracellular (MAR10823)
   H+ [extracellular] + Histidyl-Glutaminyl-Alanine [extracellular] -> H+ [cytosol] + Histidyl-Glutaminyl-Alanine [cytosol]
   Genes: SLC15A1 or SLC15A2 Closed in the default model.

2995. Transport of HisGlu, Extracellular (MAR10824)
   H+ [extracellular] + Histidyl-Glutamate [extracellular] -> H+ [cytosol] + Histidyl-Glutamate [cytosol]
   Genes: SLC15A1 or SLC15A2 Closed in the default model.

2996. Transport of HisGluGln, Extracellular (MAR10825)
   H+ [extracellular] + Histidyl-Glutamyl-Glutamine [extracellular] -> H+ [cytosol] + Histidyl-Glutamyl-Glutamine [cytosol]
   Genes: SLC15A1 or SLC15A2 Closed in the default model.

2997. Transport of HisGlyLys, Extracellular (MAR10826)
   H+ [extracellular] + Histidyl-Lysyl-Lysine [extracellular] -> H+ [cytosol] + Histidyl-Lysyl-Lysine [cytosol]
   Genes: SLC15A1 or SLC15A2 Closed in the default model.

2998. Transport of HisHisLys, Extracellular (MAR10827)
   H+ [extracellular] + Histidyl-Histidyl-Lysine [extracellular] -> H+ [cytosol] + Histidyl-Histidyl-Lysine [cytosol]
   Genes: SLC15A1 or SLC15A2 Closed in the default model.

2999. Transport of HisLysAla, Extracellular (MAR10828)
   H+ [extracellular] + Histidyl-Lysyl-Alanine [extracellular] -> H+ [cytosol] + Histidyl-Lysyl-Alanine [cytosol]
   Genes: SLC15A1 or SLC15A2 Closed in the default model.

3000. Transport of HisLysGlu, Extracellular (MAR10829)
   H+ [extracellular] + Histidyl-Lysyl-Glutamate [extracellular] -> H+ [cytosol] + Histidyl-Lysyl-Glutamate [cytosol]
   Genes: SLC15A1 or SLC15A2 Closed in the default model.

3001. Transport of HisLysIle, Extracellular (MAR10830)
   H+ [extracellular] + Histidyl-Lysyl-Isoleucine [extracellular] -> H+ [cytosol] + Histidyl-Lysyl-Isoleucine [cytosol]
   Genes: SLC15A1 or SLC15A2 Closed in the default model.

3002. Transport of HisLysThr, Extracellular (MAR10831)
   H+ [extracellular] + Histidyl-Lysyl-Threonine [extracellular] -> H+ [cytosol] + Histidyl-Lysyl-Threonine [cytosol]
   Genes: SLC15A1 or SLC15A2 Closed in the default model.

3003. Transport of HisLysVal, Extracellular (MAR10832)
   H+ [extracellular] + Histidyl-Lysyl-Valine [extracellular] -> H+ [cytosol] + Histidyl-Lysyl-Valine [cytosol]
   Genes: SLC15A1 or SLC15A2 Closed in the default model.

3004. Transport of HisMet, Extracellular (MAR10833)
   H+ [extracellular] + Histidyl-Methionine [extracellular] -> H+ [cytosol] + Histidyl-Methionine [cytosol]
   Genes: SLC15A1 or SLC15A2 Closed in the default model.

3005. Transport of HisMetGln, Extracellular (MAR10834)
   H+ [extracellular] + Histidyl-Methionyl-Glutamine [extracellular] -> H+ [cytosol] + Histidyl-Methionyl-Glutamine [cytosol]
   Genes: SLC15A1 or SLC15A2 Closed in the default model.

3006. Transport of HisPheArg, Extracellular (MAR10835)
   H+ [extracellular] + Histidyl-Phenylalanyl-Arginine [extracellular] -> H+ [cytosol] + Histidyl-Phenylalanyl-Arginine [cytosol]
   Genes: SLC15A1 or SLC15A2 Closed in the default model.

3007. Transport of HisProLys, Extracellular (MAR10836)
   H+ [extracellular] + Histidyl-Prolyl-Lysine [extracellular] -> H+ [cytosol] + Histidyl-Prolyl-Lysine [cytosol]
   Genes: SLC15A1 or SLC15A2 Closed in the default model.

3008. Transport of HisTrpHis, Extracellular (MAR10837)
   H+ [extracellular] + Histidyl-Tryptophanyl-Histidine [extracellular] -> H+ [cytosol] + Histidyl-Tryptophanyl-Histidine [cytosol]
   Genes: SLC15A1 or SLC15A2 Closed in the default model.

3009. Transport of IleArgIle, Extracellular (MAR10838)
   H+ [extracellular] + Isoleucyl-Arginyl-Isoleucine [extracellular] -> H+ [cytosol] + Isoleucyl-Arginyl-Isoleucine [cytosol]
   Genes: SLC15A1 or SLC15A2 Closed in the default model.

3010. Transport of IleAsnHis, Extracellular (MAR10839)
   H+ [extracellular] + Isoleucyl-Asparaginyl-Histidine [extracellular] -> H+ [cytosol] + Isoleucyl-Asparaginyl-Histidine [cytosol]
   Genes: SLC15A1 or SLC15A2 Closed in the default model.

3011. Transport of IleAsp, Extracellular (MAR10840)
   H+ [extracellular] + Isolecyl-Aspartate [extracellular] -> H+ [cytosol] + Isolecyl-Aspartate [cytosol]
   Genes: SLC15A1 or SLC15A2 Closed in the default model.

3012. Transport of IleGlnGlu, Extracellular (MAR10841)
   H+ [extracellular] + Isolecyl-Glutaminyl-Glutamate [extracellular] -> H+ [cytosol] + Isolecyl-Glutaminyl-Glutamate [cytosol]
   Genes: SLC15A1 or SLC15A2 Closed in the default model.

3013. Transport of IleGlyArg, Extracellular (MAR10842)
   H+ [extracellular] + Isolecyl-Glycyl-Arginine [extracellular] -> H+ [cytosol] + Isolecyl-Glycyl-Arginine [cytosol]
   Genes: SLC15A1 or SLC15A2 Closed in the default model.

3014. Transport of IleProLys, Extracellular (MAR10843)
   H+ [extracellular] + Isolecyl-Prolyl-Lysine [extracellular] -> H+ [cytosol] + Isolecyl-Prolyl-Lysine [cytosol]
   Genes: SLC15A1 or SLC15A2 Closed in the default model.

3015. Transport of IleSerArg, Extracellular (MAR10844)
   H+ [extracellular] + Isolecyl-Seryl-Arginine [extracellular] -> H+ [cytosol] + Isolecyl-Seryl-Arginine [cytosol]
   Genes: SLC15A1 or SLC15A2 Closed in the default model.

3016. Transport of IleTrptyr, Extracellular (MAR10845)
   H+ [extracellular] + Isolecyl-Tryptophanyl-Tyrosine [extracellular] -> H+ [cytosol] + Isolecyl-Tryptophanyl-Tyrosine [cytosol]
   Genes: SLC15A1 or SLC15A2 Closed in the default model.

3017. Transport of LeuAlaArg, Extracellular (MAR10846)
   H+ [extracellular] + Leucyl-Alanyl-Arginine [extracellular] -> H+ [cytosol] + Leucyl-Alanyl-Arginine [cytosol]
   Genes: SLC15A1 or SLC15A2 Closed in the default model.

3018. Transport of LeuAsnAsp, Extracellular (MAR10847)
   H+ [extracellular] + Leucyl-Asparaginyl-Aspartate [extracellular] -> H+ [cytosol] + Leucyl-Asparaginyl-Aspartate [cytosol]
   Genes: SLC15A1 or SLC15A2 Closed in the default model.

3019. Transport of LeuAspLys, Extracellular (MAR10848)
   H+ [extracellular] + Leucyl-Aspartyl-Lysine [extracellular] -> H+ [cytosol] + Leucyl-Aspartyl-Lysine [cytosol]
   Genes: SLC15A1 or SLC15A2 Closed in the default model.

3020. Transport of LeuLeuTrp, Extracellular (MAR10849)
   H+ [extracellular] + Leucyl-Leucyl-Tryptophan [extracellular] -> H+ [cytosol] + Leucyl-Leucyl-Tryptophan [cytosol]
   Genes: SLC15A1 or SLC15A2 Closed in the default model.

3021. Transport of LeuPro, Extracellular (MAR10850)
   H+ [extracellular] + Leucyl-Proline [extracellular] -> H+ [cytosol] + Leucyl-Proline [cytosol]
   Genes: SLC15A1 or SLC15A2 Closed in the default model.

3022. Transport of LeuProArg, Extracellular (MAR10851)
   H+ [extracellular] + Leucyl-Prolyl-Arginine [extracellular] -> H+ [cytosol] + Leucyl-Prolyl-Arginine [cytosol]
   Genes: SLC15A1 or SLC15A2 Closed in the default model.

3023. Transport of LeuSerTrp, Extracellular (MAR10852)
   H+ [extracellular] + Leucyl-Seryl-Tryptophan [extracellular] -> H+ [cytosol] + Leucyl-Seryl-Tryptophan [cytosol]
   Genes: SLC15A1 or SLC15A2 Closed in the default model.

3024. Transport of LeuTrp, Extracellular (MAR10853)
   H+ [extracellular] + Leucyl-Tryptophan [extracellular] -> H+ [cytosol] + Leucyl-Tryptophan [cytosol]
   Genes: SLC15A1 or SLC15A2 Closed in the default model.

3025. Transport of LeuTrpArg, Extracellular (MAR10854)
   H+ [extracellular] + Leucyl-Tryptophanyl-Arginine [extracellular] -> H+ [cytosol] + Leucyl-Tryptophanyl-Arginine [cytosol]
   Genes: SLC15A1 or SLC15A2 Closed in the default model.

3026. Transport of Leutyrtyr, Extracellular (MAR10855)
   H+ [extracellular] + Leucyl-Tyrosyl-Tyrosine [extracellular] -> H+ [cytosol] + Leucyl-Tyrosyl-Tyrosine [cytosol]
   Genes: SLC15A1 or SLC15A2 Closed in the default model.

3027. Transport of LeuVal, Extracellular (MAR10856)
   H+ [extracellular] + Leucyl-Valine [extracellular] -> H+ [cytosol] + Leucyl-Valine [cytosol]
   Genes: SLC15A1 or SLC15A2 Closed in the default model.

3028. Transport of LysArgLeu, Extracellular (MAR10857)
   H+ [extracellular] + Lysyl-Arginyl-Leucine [extracellular] -> H+ [cytosol] + Lysyl-Arginyl-Leucine [cytosol]
   Genes: SLC15A1 or SLC15A2 Closed in the default model.

3029. Transport of LysCysHis, Extracellular (MAR10858)
   H+ [extracellular] + Lysyl-Cysteinyl-Histidine [extracellular] -> H+ [cytosol] + Lysyl-Cysteinyl-Histidine [cytosol]
   Genes: SLC15A1 or SLC15A2 Closed in the default model.

3030. Transport of LysGlnPhe, Extracellular (MAR10859)
   H+ [extracellular] + Lysyl-Glutaminyl-Phenylalanine [extracellular] -> H+ [cytosol] + Lysyl-Glutaminyl-Phenylalanine [cytosol]
   Genes: SLC15A1 or SLC15A2 Closed in the default model.

3031. Transport of LysGluGlu, Extracellular (MAR10860)
   H+ [extracellular] + Lysyl-Glutamyl-Glutamate [extracellular] -> H+ [cytosol] + Lysyl-Glutamyl-Glutamate [cytosol]
   Genes: SLC15A1 or SLC15A2 Closed in the default model.

3032. Transport of LysLysLys, Extracellular (MAR10861)
   H+ [extracellular] + Lysyl-Lysyl-Lysine [extracellular] -> H+ [cytosol] + Lysyl-Lysyl-Lysine [cytosol]
   Genes: SLC15A1 or SLC15A2 Closed in the default model.

3033. Transport of LysPheIle, Extracellular (MAR10862)
   H+ [extracellular] + Lysyl-Phenylalanyl-Isoleucine [extracellular] -> H+ [cytosol] + Lysyl-Phenylalanyl-Isoleucine [cytosol]
   Genes: SLC15A1 or SLC15A2 Closed in the default model.

3034. Transport of LysTrpArg, Extracellular (MAR10863)
   H+ [extracellular] + Lysyl-Tryptophanyl-Arginine [extracellular] -> H+ [cytosol] + Lysyl-Tryptophanyl-Arginine [cytosol]
   Genes: SLC15A1 or SLC15A2 Closed in the default model.

3035. Transport of LystyrIle, Extracellular (MAR10864)
   H+ [extracellular] + Lysyl-Tyrosyl-Isoleucine [extracellular] -> H+ [cytosol] + Lysyl-Tyrosyl-Isoleucine [cytosol]
   Genes: SLC15A1 or SLC15A2 Closed in the default model.

3036. Transport of LysValPhe, Extracellular (MAR10865)
   H+ [extracellular] + Lysyl-Valyl-Phenylalanine [extracellular] -> H+ [cytosol] + Lysyl-Valyl-Phenylalanine [cytosol]
   Genes: SLC15A1 or SLC15A2 Closed in the default model.

3037. Transport of LysValTrp, Extracellular (MAR10866)
   H+ [extracellular] + Lysyl-Valyl-Tryptophan [extracellular] -> H+ [cytosol] + Lysyl-Valyl-Tryptophan [cytosol]
   Genes: SLC15A1 or SLC15A2 Closed in the default model.

3038. Transport of MetArgLeu, Extracellular (MAR10867)
   H+ [extracellular] + Methionyl-Arginyl-Leucine [extracellular] -> H+ [cytosol] + Methionyl-Arginyl-Leucine [cytosol]
   Genes: SLC15A1 or SLC15A2 Closed in the default model.